ecModel_batch (SysBioChalmers/EnzymeConstrained_humanModels): Inositol phosphate metabolism (part 2 of 2)
Organism: Homo sapiens
326 reactions and 85 genes.

165. (No2)
   7.3099e-06 prot_O43314 [extracellular] + pmet_HMR_8835 [cytosol] → 1D-myo-inositol-1,3,4,5,6-pentakisphosphate [cytosol] + Pi [cytosol] + PPi [cytosol]
   Genes: PPIP5K2

166. (No3)
   0.0092593 prot_Q96PC2 [extracellular] + pmet_HMR_8835 [cytosol] → 1D-myo-inositol-1,3,4,5,6-pentakisphosphate [cytosol] + Pi [cytosol] + PPi [cytosol]
   Genes: IP6K3

167. (No4)
   7.3099e-06 prot_Q6PFW1 [extracellular] + pmet_HMR_8835 [cytosol] → 1D-myo-inositol-1,3,4,5,6-pentakisphosphate [cytosol] + Pi [cytosol] + PPi [cytosol]
   Genes: PPIP5K1

168. (No5)
   0.0092593 prot_Q92551 [extracellular] + pmet_HMR_8835 [cytosol] → 1D-myo-inositol-1,3,4,5,6-pentakisphosphate [cytosol] + Pi [cytosol] + PPi [cytosol]
   Genes: IP6K1

169. Diphosphoinositol-1, 3, 4, 6-Tetrakisphosphate Diphosphohydrolase (arm)
   1D-myo-inositol-bisdiphosphate-tetrakisphosphate + H2O → pmet_PMI1346PH  (cytosol)
   Genes: IP6K3 or IP6K1

170. Diphosphoinositol-1, 3, 4, 6-Tetrakisphosphate Diphosphohydrolase (No1)
   0.0092593 prot_Q96PC2 [extracellular] + pmet_PMI1346PH [cytosol] → 1D-myo-inositol-1,3,4,5,6-pentakisphosphate [cytosol] + H+ [cytosol] + Pi [cytosol]
   Genes: IP6K3

171. Diphosphoinositol-1, 3, 4, 6-Tetrakisphosphate Diphosphohydrolase (No2)
   0.0092593 prot_Q92551 [extracellular] + pmet_PMI1346PH [cytosol] → 1D-myo-inositol-1,3,4,5,6-pentakisphosphate [cytosol] + H+ [cytosol] + Pi [cytosol]
   Genes: IP6K1

172. (No2)
   7.3099e-06 prot_Q6PFW1 [extracellular] + pmet_HMR_7656 [cytosol] → 1D-myo-inositol-bisdiphosphate-tetrakisphosphate [cytosol] + ADP [cytosol]
   Genes: PPIP5K1

173. (No2)
   pmet_HMR_7652 [cytosol] + 7.3099e-06 prot_O43314 [extracellular] → 5-pp-inspP5 [cytosol] + ADP [cytosol]
   Genes: PPIP5K2

174. (No3)
   pmet_HMR_7652 [cytosol] + 0.0092593 prot_Q96PC2 [extracellular] → 5-pp-inspP5 [cytosol] + ADP [cytosol]
   Genes: IP6K3

175. (No4)
   pmet_HMR_7652 [cytosol] + 7.3099e-06 prot_Q6PFW1 [extracellular] → 5-pp-inspP5 [cytosol] + ADP [cytosol]
   Genes: PPIP5K1

176. (No5)
   pmet_HMR_7652 [cytosol] + 0.0092593 prot_Q92551 [extracellular] → 5-pp-inspP5 [cytosol] + ADP [cytosol]
   Genes: IP6K1

177. (arm)
   1D-myo-inositol-1,3,4,5-tetrakisphosphate + H2O → pmet_HMR_6565  (cytosol)
   Genes: INPP5A or INPP5K or INPP5D

178. (No1)
   9.6848e-07 prot_Q14642 [extracellular] + pmet_HMR_6565 [cytosol] → 1D-myo-inositol-1,3,4-trisphosphate [cytosol] + Pi [cytosol]
   Genes: INPP5A

179. (No1)
   1D-myo-inositol-1,3,4-trisphosphate [cytosol] + ATP [cytosol] + 7.7809e-07 prot_Q13572 [extracellular] → 1D-myo-inositol-1,3,4,5-tetrakisphosphate [cytosol] + ADP [cytosol] + H+ [cytosol]
   Genes: ITPK1

180. (No1)
   1D-myo-inositol-1,3,4-trisphosphate [cytosol] + ATP [cytosol] + 7.7809e-07 prot_Q13572 [extracellular] → 1D-myo-inositol-1,3,4,6-tetrakisphosphate [cytosol] + ADP [cytosol] + H+ [cytosol]
   Genes: ITPK1

181. (No1)
   1D-myo-inositol-1,3,4,6-tetrakisphosphate [cytosol] + ATP [cytosol] + 0.00014119 prot_Q8NFU5 [extracellular] → 1D-myo-inositol-1,3,4,5,6-pentakisphosphate [cytosol] + ADP [cytosol] + H+ [cytosol]
   Genes: IPMK

182. (No1)
   1D-myo-inositol-1,3,4-trisphosphate [cytosol] + H2O [cytosol] + 3.0547e-05 prot_P49441 [extracellular] → 1D-myo-inositol-3,4-bisphosphate [cytosol] + Pi [cytosol]
   Genes: INPP1

183. (No1)
   1D-myo-inositol-3,4-bisphosphate [cytosol] + H2O [cytosol] + 2.8607e-07 prot_Q96PE3 [extracellular] → 1D-myo-inositol-3-phosphate [cytosol] + Pi [cytosol]
   Genes: INPP4A

184. (No2)
   9.6848e-07 prot_Q9BT40 [extracellular] + pmet_HMR_6565 [cytosol] → 1D-myo-inositol-1,3,4-trisphosphate [cytosol] + Pi [cytosol]
   Genes: INPP5K

185. (No3)
   pmet_HMR_6565 [cytosol] + 2.8607e-07 prot_Q92835 [extracellular] → 1D-myo-inositol-1,3,4-trisphosphate [cytosol] + Pi [cytosol]
   Genes: INPP5D

186. (No2)
   pmet_HMR_6563 [cytosol] + 0.00025253 prot_P23677 [extracellular] → 1D-myo-inositol-1,3,4,5-tetrakisphosphate [cytosol] + ADP [cytosol] + H+ [cytosol]
   Genes: ITPKA

187. (No2)
   3.2051e-07 prot_P19174 [extracellular] + pmet_HMR_6559 [cytosol] → 1,2-diacylglycerol-LD-TAG pool [cytosol] + D-myo-inositol-1,4,5-trisphosphate [cytosol] + H+ [cytosol]
   Genes: PLCG1

188. (No3)
   3.2051e-07 prot_Q00722 [extracellular] + pmet_HMR_6559 [cytosol] → 1,2-diacylglycerol-LD-TAG pool [cytosol] + D-myo-inositol-1,4,5-trisphosphate [cytosol] + H+ [cytosol]
   Genes: PLCB2

189. (No4)
   3.2051e-07 prot_Q01970 [extracellular] + pmet_HMR_6559 [cytosol] → 1,2-diacylglycerol-LD-TAG pool [cytosol] + D-myo-inositol-1,4,5-trisphosphate [cytosol] + H+ [cytosol]
   Genes: PLCB3

190. (No5)
   3.2051e-07 prot_Q9UPR0 [extracellular] + pmet_HMR_6559 [cytosol] → 1,2-diacylglycerol-LD-TAG pool [cytosol] + D-myo-inositol-1,4,5-trisphosphate [cytosol] + H+ [cytosol]
   Genes: PLCL2

191. (No6)
   3.2051e-07 prot_Q8N3E9 [extracellular] + pmet_HMR_6559 [cytosol] → 1,2-diacylglycerol-LD-TAG pool [cytosol] + D-myo-inositol-1,4,5-trisphosphate [cytosol] + H+ [cytosol]
   Genes: PLCD3

192. (No7)
   3.2051e-07 prot_Q9NQ66 [extracellular] + pmet_HMR_6559 [cytosol] → 1,2-diacylglycerol-LD-TAG pool [cytosol] + D-myo-inositol-1,4,5-trisphosphate [cytosol] + H+ [cytosol]
   Genes: ENSG00000182621

193. (No8)
   3.2051e-07 prot_P16885 [extracellular] + pmet_HMR_6559 [cytosol] → 1,2-diacylglycerol-LD-TAG pool [cytosol] + D-myo-inositol-1,4,5-trisphosphate [cytosol] + H+ [cytosol]
   Genes: ENSG00000197943

194. (No9)
   3.2051e-07 prot_Q0VAA5 [extracellular] + pmet_HMR_6559 [cytosol] → 1,2-diacylglycerol-LD-TAG pool [cytosol] + D-myo-inositol-1,4,5-trisphosphate [cytosol] + H+ [cytosol]
   Genes: PLCXD2

195. (No2)
   0.00060106 prot_O60331 [extracellular] + pmet_HMR_6595 [cytosol] → ADP [cytosol] + H+ [cytosol] + phosphatidylinositol-3,4,5-trisphosphate [cytosol]
   Genes: PIP5K1C

196. (No2)
   pmet_HMR_6553 [cytosol] + 2.8607e-07 prot_Q86T03 [extracellular] → 1-phosphatidyl-1D-myo-inositol-5-phosphate [cytosol] + Pi [cytosol]
   Genes: PIP4P1

197. (No2)
   pmet_HMR_6551 [cytosol] + 0.00060106 prot_O60331 [extracellular] → ADP [cytosol] + H+ [cytosol] + phosphatidylinositol-4,5-bisphosphate [cytosol]
   Genes: PIP5K1C

198. (arm)
   1-phosphatidyl-1D-myo-inositol-4-phosphate + H2O → pmet_HMR_8822  (cytosol)
   Genes: PLCB4 or PLCG1 or PLCB2 or PLCB3 or PLCL2 or PLCD3 or ENSG00000182621 or ENSG00000197943 or PLCXD2

199. (No1)
   3.2051e-07 prot_Q15147 [extracellular] + pmet_HMR_8822 [cytosol] → 1,2-diacylglycerol-LD-TAG pool [cytosol] + 1D-myo-inositol-1,4-bisphosphate [cytosol] + H+ [cytosol]
   Genes: PLCB4

200. (No2)
   3.2051e-07 prot_P19174 [extracellular] + pmet_HMR_8822 [cytosol] → 1,2-diacylglycerol-LD-TAG pool [cytosol] + 1D-myo-inositol-1,4-bisphosphate [cytosol] + H+ [cytosol]
   Genes: PLCG1

201. (No3)
   3.2051e-07 prot_Q00722 [extracellular] + pmet_HMR_8822 [cytosol] → 1,2-diacylglycerol-LD-TAG pool [cytosol] + 1D-myo-inositol-1,4-bisphosphate [cytosol] + H+ [cytosol]
   Genes: PLCB2

202. (No4)
   3.2051e-07 prot_Q01970 [extracellular] + pmet_HMR_8822 [cytosol] → 1,2-diacylglycerol-LD-TAG pool [cytosol] + 1D-myo-inositol-1,4-bisphosphate [cytosol] + H+ [cytosol]
   Genes: PLCB3

203. (No5)
   3.2051e-07 prot_Q9UPR0 [extracellular] + pmet_HMR_8822 [cytosol] → 1,2-diacylglycerol-LD-TAG pool [cytosol] + 1D-myo-inositol-1,4-bisphosphate [cytosol] + H+ [cytosol]
   Genes: PLCL2

204. (No6)
   3.2051e-07 prot_Q8N3E9 [extracellular] + pmet_HMR_8822 [cytosol] → 1,2-diacylglycerol-LD-TAG pool [cytosol] + 1D-myo-inositol-1,4-bisphosphate [cytosol] + H+ [cytosol]
   Genes: PLCD3

205. (No7)
   3.2051e-07 prot_Q9NQ66 [extracellular] + pmet_HMR_8822 [cytosol] → 1,2-diacylglycerol-LD-TAG pool [cytosol] + 1D-myo-inositol-1,4-bisphosphate [cytosol] + H+ [cytosol]
   Genes: ENSG00000182621

206. (No8)
   3.2051e-07 prot_P16885 [extracellular] + pmet_HMR_8822 [cytosol] → 1,2-diacylglycerol-LD-TAG pool [cytosol] + 1D-myo-inositol-1,4-bisphosphate [cytosol] + H+ [cytosol]
   Genes: ENSG00000197943

207. (No9)
   3.2051e-07 prot_Q0VAA5 [extracellular] + pmet_HMR_8822 [cytosol] → 1,2-diacylglycerol-LD-TAG pool [cytosol] + 1D-myo-inositol-1,4-bisphosphate [cytosol] + H+ [cytosol]
   Genes: PLCXD2

208. (No2)
   0.00060106 prot_O60331 [extracellular] + pmet_HMR_8813 [cytosol] → 1-phosphatidyl-1D-myo-inositol-3,4-bisphosphate [cytosol] + ADP [cytosol] + H+ [cytosol]
   Genes: PIP5K1C

209. (arm)
   1-phosphatidyl-1D-myo-inositol-3-phosphate + ATP → pmet_HMR_8815  (cytosol)
   Genes: PIP5K1A or PIP5K1C

210. (No1)
   0.00060106 prot_Q99755 [extracellular] + pmet_HMR_8815 [cytosol] → ADP [cytosol] + H+ [cytosol] + phosphatidylinositol-3,5-bisphosphate [cytosol]
   Genes: PIP5K1A

211. (No2)
   0.00060106 prot_O60331 [extracellular] + pmet_HMR_8815 [cytosol] → ADP [cytosol] + H+ [cytosol] + phosphatidylinositol-3,5-bisphosphate [cytosol]
   Genes: PIP5K1C

212. (No2)
   pmet_HMR_6545 [cytosol] + 1.5432e-05 prot_Q9NRX4 [extracellular] → 1-phosphatidyl-1D-myo-inositol-3-phosphate [cytosol] + Pi [cytosol]
   Genes: PHPT1

213. (No3)
   pmet_HMR_6545 [cytosol] + 2.8607e-07 prot_Q13613 [extracellular] → 1-phosphatidyl-1D-myo-inositol-3-phosphate [cytosol] + Pi [cytosol]
   Genes: MTMR1

214. (No4)
   pmet_HMR_6545 [cytosol] + 2.8607e-07 prot_Q13614 [extracellular] → 1-phosphatidyl-1D-myo-inositol-3-phosphate [cytosol] + Pi [cytosol]
   Genes: MTMR2

215. (No5)
   pmet_HMR_6545 [cytosol] + 2.8607e-07 prot_Q63HR2 [extracellular] → 1-phosphatidyl-1D-myo-inositol-3-phosphate [cytosol] + Pi [cytosol]
   Genes: TNS2

216. (No6)
   pmet_HMR_6545 [cytosol] + 2.8607e-07 prot_Q86UY8 [extracellular] → 1-phosphatidyl-1D-myo-inositol-3-phosphate [cytosol] + Pi [cytosol]
   Genes: NT5DC3

217. (No7)
   pmet_HMR_6545 [cytosol] + 2.8607e-07 prot_Q92562 [extracellular] → 1-phosphatidyl-1D-myo-inositol-3-phosphate [cytosol] + Pi [cytosol]
   Genes: FIG4

218. (No8)
   2.8607e-07 prot_Q8TCD5 [extracellular] + pmet_HMR_6545 [cytosol] → 1-phosphatidyl-1D-myo-inositol-3-phosphate [cytosol] + Pi [cytosol]
   Genes: NT5C

219. (No9)
   2.8607e-07 prot_Q9BX95 [extracellular] + pmet_HMR_6545 [cytosol] → 1-phosphatidyl-1D-myo-inositol-3-phosphate [cytosol] + Pi [cytosol]
   Genes: SGPP1

220. (No10)
   pmet_HMR_6545 [cytosol] + 2.8607e-07 prot_Q05D32 [extracellular] → 1-phosphatidyl-1D-myo-inositol-3-phosphate [cytosol] + Pi [cytosol]
   Genes: CTDSPL2

221. (No11)
   pmet_HMR_6545 [cytosol] + 2.8607e-07 prot_Q9Y217 [extracellular] → 1-phosphatidyl-1D-myo-inositol-3-phosphate [cytosol] + Pi [cytosol]
   Genes: MTMR6

222. (No12)
   2.8607e-07 prot_O75319 [extracellular] + pmet_HMR_6545 [cytosol] → 1-phosphatidyl-1D-myo-inositol-3-phosphate [cytosol] + Pi [cytosol]
   Genes: DUSP11

223. (No13)
   2.8607e-07 prot_A2A3K4 [extracellular] + pmet_HMR_6545 [cytosol] → 1-phosphatidyl-1D-myo-inositol-3-phosphate [cytosol] + Pi [cytosol]
   Genes: PTPDC1

224. (No14)
   pmet_HMR_6545 [cytosol] + 2.8607e-07 prot_Q8IWX5 [extracellular] → 1-phosphatidyl-1D-myo-inositol-3-phosphate [cytosol] + Pi [cytosol]
   Genes: SGPP2

225. (No15)
   pmet_HMR_6545 [cytosol] + 2.8607e-07 prot_Q8NCE2 [extracellular] → 1-phosphatidyl-1D-myo-inositol-3-phosphate [cytosol] + Pi [cytosol]
   Genes: MTMR14

226. (No16)
   pmet_HMR_6545 [cytosol] + 2.8607e-07 prot_O15357 [extracellular] → 1-phosphatidyl-1D-myo-inositol-3-phosphate [cytosol] + Pi [cytosol]
   Genes: INPPL1

227. (No17)
   pmet_HMR_6545 [cytosol] + 0.00019841 prot_Q10713 [extracellular] → 1-phosphatidyl-1D-myo-inositol-3-phosphate [cytosol] + Pi [cytosol]
   Genes: PMPCA

228. (No18)
   pmet_HMR_6545 [cytosol] + 1.712e-05 prot_Q9Y2H2 [extracellular] → 1-phosphatidyl-1D-myo-inositol-3-phosphate [cytosol] + Pi [cytosol]
   Genes: INPP5F

229. (No19)
   2.8607e-07 prot_Q9NPB1 [extracellular] + pmet_HMR_6545 [cytosol] → 1-phosphatidyl-1D-myo-inositol-3-phosphate [cytosol] + Pi [cytosol]
   Genes: NT5M

230. (No20)
   pmet_HMR_6545 [cytosol] + 2.8607e-07 prot_Q8IY26 [extracellular] → 1-phosphatidyl-1D-myo-inositol-3-phosphate [cytosol] + Pi [cytosol]
   Genes: PLPP6

231. (No21)
   pmet_HMR_6545 [cytosol] + 2.8607e-07 prot_Q9NTJ5 [extracellular] → 1-phosphatidyl-1D-myo-inositol-3-phosphate [cytosol] + Pi [cytosol]
   Genes: SACM1L

232. (No22)
   pmet_HMR_6545 [cytosol] + 2.8607e-07 prot_Q86V88 [extracellular] → 1-phosphatidyl-1D-myo-inositol-3-phosphate [cytosol] + Pi [cytosol]
   Genes: MDP1

233. (No2)
   pmet_HMR_6552 [cytosol] + 0.00012816 prot_Q01968 [extracellular] → 1-phosphatidyl-1D-myo-inositol-4-phosphate [cytosol] + Pi [cytosol]
   Genes: OCRL

234. (No3)
   pmet_HMR_6552 [cytosol] + 0.00012816 prot_Q9NRR6 [extracellular] → 1-phosphatidyl-1D-myo-inositol-4-phosphate [cytosol] + Pi [cytosol]
   Genes: INPP5E

235. (No4)
   pmet_HMR_6552 [cytosol] + 0.00012816 prot_O43426 [extracellular] → 1-phosphatidyl-1D-myo-inositol-4-phosphate [cytosol] + Pi [cytosol]
   Genes: SYNJ1

236. (No5)
   pmet_HMR_6552 [cytosol] + 0.00012816 prot_P32019 [extracellular] → 1-phosphatidyl-1D-myo-inositol-4-phosphate [cytosol] + Pi [cytosol]
   Genes: INPP5B

237. (No2)
   pmet_HMR_6554 [cytosol] + 0.026455 prot_Q8TBX8 [extracellular] → ADP [cytosol] + phosphatidylinositol-4,5-bisphosphate [cytosol]
   Genes: PIP4K2C

238. (No3)
   pmet_HMR_6554 [cytosol] + 0.026455 prot_P78356 [extracellular] → ADP [cytosol] + phosphatidylinositol-4,5-bisphosphate [cytosol]
   Genes: PIP4K2B

239. (No2)
   0.00060106 prot_O60331 [extracellular] + pmet_HMR_6579 [cytosol] → 1-phosphatidyl-1D-myo-inositol-5-phosphate [cytosol] + ADP [cytosol]
   Genes: PIP5K1C

240. (No2)
   1.5432e-05 prot_Q9NRX4 [extracellular] + pmet_HMR_6547 [cytosol] → PI pool [cytosol] + Pi [cytosol]
   Genes: PHPT1

241. (No3)
   2.8607e-07 prot_Q13613 [extracellular] + pmet_HMR_6547 [cytosol] → PI pool [cytosol] + Pi [cytosol]
   Genes: MTMR1

242. (No4)
   2.8607e-07 prot_Q13614 [extracellular] + pmet_HMR_6547 [cytosol] → PI pool [cytosol] + Pi [cytosol]
   Genes: MTMR2

243. (No5)
   2.8607e-07 prot_Q63HR2 [extracellular] + pmet_HMR_6547 [cytosol] → PI pool [cytosol] + Pi [cytosol]
   Genes: TNS2

244. (No6)
   2.8607e-07 prot_Q86UY8 [extracellular] + pmet_HMR_6547 [cytosol] → PI pool [cytosol] + Pi [cytosol]
   Genes: NT5DC3

245. (No7)
   2.8607e-07 prot_Q92562 [extracellular] + pmet_HMR_6547 [cytosol] → PI pool [cytosol] + Pi [cytosol]
   Genes: FIG4

246. (No8)
   2.8607e-07 prot_Q8TCD5 [extracellular] + pmet_HMR_6547 [cytosol] → PI pool [cytosol] + Pi [cytosol]
   Genes: NT5C

247. (No9)
   2.8607e-07 prot_Q9BX95 [extracellular] + pmet_HMR_6547 [cytosol] → PI pool [cytosol] + Pi [cytosol]
   Genes: SGPP1

248. (No10)
   2.8607e-07 prot_Q05D32 [extracellular] + pmet_HMR_6547 [cytosol] → PI pool [cytosol] + Pi [cytosol]
   Genes: CTDSPL2

249. (No11)
   2.8607e-07 prot_Q9Y217 [extracellular] + pmet_HMR_6547 [cytosol] → PI pool [cytosol] + Pi [cytosol]
   Genes: MTMR6

250. (No12)
   2.8607e-07 prot_O75319 [extracellular] + pmet_HMR_6547 [cytosol] → PI pool [cytosol] + Pi [cytosol]
   Genes: DUSP11

251. (No13)
   2.8607e-07 prot_A2A3K4 [extracellular] + pmet_HMR_6547 [cytosol] → PI pool [cytosol] + Pi [cytosol]
   Genes: PTPDC1

252. (No14)
   2.8607e-07 prot_Q8IWX5 [extracellular] + pmet_HMR_6547 [cytosol] → PI pool [cytosol] + Pi [cytosol]
   Genes: SGPP2

253. (No15)
   2.8607e-07 prot_Q8NCE2 [extracellular] + pmet_HMR_6547 [cytosol] → PI pool [cytosol] + Pi [cytosol]
   Genes: MTMR14

254. (No16)
   2.8607e-07 prot_O15357 [extracellular] + pmet_HMR_6547 [cytosol] → PI pool [cytosol] + Pi [cytosol]
   Genes: INPPL1

255. (No17)
   0.00019841 prot_Q10713 [extracellular] + pmet_HMR_6547 [cytosol] → PI pool [cytosol] + Pi [cytosol]
   Genes: PMPCA

256. (No18)
   1.712e-05 prot_Q9Y2H2 [extracellular] + pmet_HMR_6547 [cytosol] → PI pool [cytosol] + Pi [cytosol]
   Genes: INPP5F

257. (No19)
   2.8607e-07 prot_Q9NPB1 [extracellular] + pmet_HMR_6547 [cytosol] → PI pool [cytosol] + Pi [cytosol]
   Genes: NT5M

258. (No20)
   2.8607e-07 prot_Q8IY26 [extracellular] + pmet_HMR_6547 [cytosol] → PI pool [cytosol] + Pi [cytosol]
   Genes: PLPP6

259. (No21)
   2.8607e-07 prot_Q9NTJ5 [extracellular] + pmet_HMR_6547 [cytosol] → PI pool [cytosol] + Pi [cytosol]
   Genes: SACM1L

260. (No22)
   2.8607e-07 prot_Q86V88 [extracellular] + pmet_HMR_6547 [cytosol] → PI pool [cytosol] + Pi [cytosol]
   Genes: MDP1

261. (No2)
   pmet_HMR_6546 [cytosol] + 0.00010028 prot_Q9UBF8 [extracellular] → 1-phosphatidyl-1D-myo-inositol-4-phosphate [cytosol] + ADP [cytosol] + H+ [cytosol]
   Genes: PI4KB

262. (No3)
   pmet_HMR_6546 [cytosol] + 0.00010028 prot_Q9BTU6 [extracellular] → 1-phosphatidyl-1D-myo-inositol-4-phosphate [cytosol] + ADP [cytosol] + H+ [cytosol]
   Genes: PI4K2A

263. (No4)
   pmet_HMR_6546 [cytosol] + 0.00010028 prot_P42356 [extracellular] → 1-phosphatidyl-1D-myo-inositol-4-phosphate [cytosol] + ADP [cytosol] + H+ [cytosol]
   Genes: PI4KA

264. (No2)
   pmet_HMR_6543 [cytosol] + 2.8607e-07 prot_Q13496 [extracellular] → PI pool [cytosol] + Pi [cytosol]
   Genes: MTM1

265. (arm)
   ATP + PI pool → pmet_HMR_6580  (Golgi apparatus)
   Genes: PIP5K1A or PIP5K1C

266. (No1)
   0.00060106 prot_Q99755 [extracellular] + pmet_HMR_6580 [Golgi apparatus] → 1-phosphatidyl-1D-myo-inositol-5-phosphate [Golgi apparatus] + ADP [Golgi apparatus]
   Genes: PIP5K1A

267. (No1)
   1-phosphatidyl-1D-myo-inositol-5-phosphate [Golgi apparatus] + H2O [Golgi apparatus] + 1.0767e-06 prot_P60484 [extracellular] → PI pool [Golgi apparatus] + Pi [Golgi apparatus]
   Genes: PTEN

268. (No2)
   0.00060106 prot_O60331 [extracellular] + pmet_HMR_6580 [Golgi apparatus] → 1-phosphatidyl-1D-myo-inositol-5-phosphate [Golgi apparatus] + ADP [Golgi apparatus]
   Genes: PIP5K1C

269. (arm)
   ATP + PI pool → pmet_HMR_6581  (endoplasmic reticulum)
   Genes: PIP5K1A or PIP5K1C

270. (No1)
   0.00060106 prot_Q99755 [extracellular] + pmet_HMR_6581 [endoplasmic reticulum] → 1-phosphatidyl-1D-myo-inositol-5-phosphate [endoplasmic reticulum] + ADP [endoplasmic reticulum]
   Genes: PIP5K1A

271. (No1)
   1-phosphatidyl-1D-myo-inositol-5-phosphate [endoplasmic reticulum] + H2O [endoplasmic reticulum] + 1.0767e-06 prot_P60484 [extracellular] → PI pool [endoplasmic reticulum] + Pi [endoplasmic reticulum]
   Genes: PTEN

272. (No2)
   0.00060106 prot_O60331 [extracellular] + pmet_HMR_6581 [endoplasmic reticulum] → 1-phosphatidyl-1D-myo-inositol-5-phosphate [endoplasmic reticulum] + ADP [endoplasmic reticulum]
   Genes: PIP5K1C

273. (No1)
   1D-myo-inositol-1,3,4,5-tetrakisphosphate [nucleus] + ATP [nucleus] + 0.00014119 prot_Q8NFU5 [extracellular] → 1D-myo-inositol-1,3,4,5,6-pentakisphosphate [nucleus] + ADP [nucleus] + H+ [nucleus]
   Genes: IPMK

274. (No1)
   1D-myo-inositol-1,4,5,6-tetrakisphosphate [nucleus] + ATP [nucleus] + 0.00014119 prot_Q8NFU5 [extracellular] → 1D-myo-inositol-1,3,4,5,6-pentakisphosphate [nucleus] + ADP [nucleus] + H+ [nucleus]
   Genes: IPMK

275. (No1)
   ATP [nucleus] + D-myo-inositol-1,4,5-trisphosphate [nucleus] + 0.00014119 prot_Q8NFU5 [extracellular] → 1D-myo-inositol-1,4,5,6-tetrakisphosphate [nucleus] + ADP [nucleus] + H+ [nucleus]
   Genes: IPMK

276. (No1)
   ATP [nucleus] + D-myo-inositol-1,4,5-trisphosphate [nucleus] + 0.00014119 prot_Q8NFU5 [extracellular] → 1D-myo-inositol-1,3,4,5-tetrakisphosphate [nucleus] + ADP [nucleus] + H+ [nucleus]
   Genes: IPMK

277. (No1)
   H2O [nucleus] + phosphatidylinositol-3,4,5-trisphosphate [nucleus] + 1.0767e-06 prot_P60484 [extracellular] → phosphatidylinositol-4,5-bisphosphate [nucleus] + Pi [nucleus]
   Genes: PTEN

278. (arm)
   ATP + phosphatidylinositol-4,5-bisphosphate → pmet_HMR_8816  (nucleus)
   Genes: PIK3CB or PIK3CA or PIK3CD

279. (No1)
   7.7809e-07 prot_P42338 [extracellular] + pmet_HMR_8816 [nucleus] → ADP [nucleus] + H+ [nucleus] + phosphatidylinositol-3,4,5-trisphosphate [nucleus]
   Genes: PIK3CB

280. (arm)
   H2O + phosphatidylinositol-3,4,5-trisphosphate → pmet_HMR_8808  (nucleus)
   Genes: INPPL1 or INPP5D

281. (No1)
   2.8607e-07 prot_O15357 [extracellular] + pmet_HMR_8808 [nucleus] → 1-phosphatidyl-1D-myo-inositol-3,4-bisphosphate [nucleus] + Pi [nucleus]
   Genes: INPPL1

282. (No1)
   1-phosphatidyl-1D-myo-inositol-3,4-bisphosphate [nucleus] + H2O [nucleus] + 2.8607e-07 prot_Q13496 [extracellular] → 1-phosphatidyl-1D-myo-inositol-4-phosphate [nucleus] + Pi [nucleus]
   Genes: MTM1

283. (No1)
   1-phosphatidyl-1D-myo-inositol-4-phosphate [nucleus] + ATP [nucleus] + 7.7809e-07 prot_O00443 [extracellular] + 7.7809e-07 prot_O00750 [extracellular] → 1-phosphatidyl-1D-myo-inositol-3,4-bisphosphate [nucleus] + ADP [nucleus] + H+ [nucleus]
   Genes: PIK3C2A and PIK3C2B

284. (No1)
   1-phosphatidyl-1D-myo-inositol-3,4-bisphosphate [nucleus] + H2O [nucleus] + 2.8607e-07 prot_Q96PE3 [extracellular] → 1-phosphatidyl-1D-myo-inositol-3-phosphate [nucleus] + Pi [nucleus]
   Genes: INPP4A

285. (No1)
   1-phosphatidyl-1D-myo-inositol-3-phosphate [nucleus] + H2O [nucleus] + 2.8607e-07 prot_Q13496 [extracellular] → PI pool [nucleus] + Pi [nucleus]
   Genes: MTM1

286. (No1)
   ATP [nucleus] + PI pool [nucleus] + 0.015035 prot_Q8NEB9 [extracellular] → 1-phosphatidyl-1D-myo-inositol-3-phosphate [nucleus] + ADP [nucleus] + H+ [nucleus]
   Genes: PIK3C3

287. (arm)
   1-phosphatidyl-1D-myo-inositol-3-phosphate + ATP → pmet_HMR_8814  (nucleus)
   Genes: PIP5K1A or PIP5K1C

288. (No1)
   0.00060106 prot_Q99755 [extracellular] + pmet_HMR_8814 [nucleus] → 1-phosphatidyl-1D-myo-inositol-3,4-bisphosphate [nucleus] + ADP [nucleus] + H+ [nucleus]
   Genes: PIP5K1A

289. (arm)
   1-phosphatidyl-1D-myo-inositol-3,4-bisphosphate + ATP → pmet_HMR_8811  (nucleus)
   Genes: PIP5K1A or PIP5K1C

290. (No1)
   0.00060106 prot_Q99755 [extracellular] + pmet_HMR_8811 [nucleus] → ADP [nucleus] + H+ [nucleus] + phosphatidylinositol-3,4,5-trisphosphate [nucleus]
   Genes: PIP5K1A

291. (No2)
   0.00060106 prot_O60331 [extracellular] + pmet_HMR_8811 [nucleus] → ADP [nucleus] + H+ [nucleus] + phosphatidylinositol-3,4,5-trisphosphate [nucleus]
   Genes: PIP5K1C

292. (No2)
   0.00060106 prot_O60331 [extracellular] + pmet_HMR_8814 [nucleus] → 1-phosphatidyl-1D-myo-inositol-3,4-bisphosphate [nucleus] + ADP [nucleus] + H+ [nucleus]
   Genes: PIP5K1C

293. (arm)
   ATP + PI pool → pmet_HMR_8830  (nucleus)
   Genes: PI4K2B or PI4KB or PI4K2A or PI4KA or ENSG00000281028

294. (No1)
   0.00010028 prot_Q8TCG2 [extracellular] + pmet_HMR_8830 [nucleus] → 1-phosphatidyl-1D-myo-inositol-4-phosphate [nucleus] + ADP [nucleus] + H+ [nucleus]
   Genes: PI4K2B

295. (arm)
   1-phosphatidyl-1D-myo-inositol-4-phosphate + ATP → pmet_HMR_8821  (nucleus)
   Genes: PIP5K1A or PIP5K1C

296. (No1)
   0.00060106 prot_Q99755 [extracellular] + pmet_HMR_8821 [nucleus] → ADP [nucleus] + H+ [nucleus] + phosphatidylinositol-4,5-bisphosphate [nucleus]
   Genes: PIP5K1A

297. (arm)
   H2O + phosphatidylinositol-4,5-bisphosphate → pmet_HMR_8817  (nucleus)
   Genes: SYNJ2 or OCRL or INPP5E or SYNJ1 or INPP5B

298. (No1)
   0.00012816 prot_O15056 [extracellular] + pmet_HMR_8817 [nucleus] → 1-phosphatidyl-1D-myo-inositol-4-phosphate [nucleus] + Pi [nucleus]
   Genes: SYNJ2

299. (No1)
   1-phosphatidyl-1D-myo-inositol-4-phosphate [nucleus] + H2O [nucleus] + 3.2051e-07 prot_Q9NQ66 [extracellular] → 1,2-diacylglycerol-LD-TAG pool [nucleus] + 1D-myo-inositol-1,4-bisphosphate [nucleus] + H+ [nucleus]
   Genes: ENSG00000182621

300. (No2)
   0.00012816 prot_Q01968 [extracellular] + pmet_HMR_8817 [nucleus] → 1-phosphatidyl-1D-myo-inositol-4-phosphate [nucleus] + Pi [nucleus]
   Genes: OCRL

301. (No3)
   0.00012816 prot_Q9NRR6 [extracellular] + pmet_HMR_8817 [nucleus] → 1-phosphatidyl-1D-myo-inositol-4-phosphate [nucleus] + Pi [nucleus]
   Genes: INPP5E

302. (No4)
   0.00012816 prot_O43426 [extracellular] + pmet_HMR_8817 [nucleus] → 1-phosphatidyl-1D-myo-inositol-4-phosphate [nucleus] + Pi [nucleus]
   Genes: SYNJ1

303. (No5)
   0.00012816 prot_P32019 [extracellular] + pmet_HMR_8817 [nucleus] → 1-phosphatidyl-1D-myo-inositol-4-phosphate [nucleus] + Pi [nucleus]
   Genes: INPP5B

304. (arm)
   H2O + phosphatidylinositol-4,5-bisphosphate → pmet_HMR_8818  (nucleus)
   Genes: PLCB4 or PLCG1 or PLCB2 or PLCB3 or PLCD3 or ENSG00000182621 or ENSG00000197943

305. (No1)
   3.2051e-07 prot_Q15147 [extracellular] + pmet_HMR_8818 [nucleus] → 1,2-diacylglycerol-LD-TAG pool [nucleus] + D-myo-inositol-1,4,5-trisphosphate [nucleus] + H+ [nucleus]
   Genes: PLCB4

306. (No2)
   3.2051e-07 prot_P19174 [extracellular] + pmet_HMR_8818 [nucleus] → 1,2-diacylglycerol-LD-TAG pool [nucleus] + D-myo-inositol-1,4,5-trisphosphate [nucleus] + H+ [nucleus]
   Genes: PLCG1

307. (No3)
   3.2051e-07 prot_Q00722 [extracellular] + pmet_HMR_8818 [nucleus] → 1,2-diacylglycerol-LD-TAG pool [nucleus] + D-myo-inositol-1,4,5-trisphosphate [nucleus] + H+ [nucleus]
   Genes: PLCB2

308. (No4)
   3.2051e-07 prot_Q01970 [extracellular] + pmet_HMR_8818 [nucleus] → 1,2-diacylglycerol-LD-TAG pool [nucleus] + D-myo-inositol-1,4,5-trisphosphate [nucleus] + H+ [nucleus]
   Genes: PLCB3

309. (No5)
   3.2051e-07 prot_Q8N3E9 [extracellular] + pmet_HMR_8818 [nucleus] → 1,2-diacylglycerol-LD-TAG pool [nucleus] + D-myo-inositol-1,4,5-trisphosphate [nucleus] + H+ [nucleus]
   Genes: PLCD3

310. (No6)
   3.2051e-07 prot_Q9NQ66 [extracellular] + pmet_HMR_8818 [nucleus] → 1,2-diacylglycerol-LD-TAG pool [nucleus] + D-myo-inositol-1,4,5-trisphosphate [nucleus] + H+ [nucleus]
   Genes: ENSG00000182621

311. (No7)
   3.2051e-07 prot_P16885 [extracellular] + pmet_HMR_8818 [nucleus] → 1,2-diacylglycerol-LD-TAG pool [nucleus] + D-myo-inositol-1,4,5-trisphosphate [nucleus] + H+ [nucleus]
   Genes: ENSG00000197943

312. (No2)
   0.00060106 prot_O60331 [extracellular] + pmet_HMR_8821 [nucleus] → ADP [nucleus] + H+ [nucleus] + phosphatidylinositol-4,5-bisphosphate [nucleus]
   Genes: PIP5K1C

313. (No2)
   0.00010028 prot_Q9UBF8 [extracellular] + pmet_HMR_8830 [nucleus] → 1-phosphatidyl-1D-myo-inositol-4-phosphate [nucleus] + ADP [nucleus] + H+ [nucleus]
   Genes: PI4KB

314. (No3)
   0.00010028 prot_Q9BTU6 [extracellular] + pmet_HMR_8830 [nucleus] → 1-phosphatidyl-1D-myo-inositol-4-phosphate [nucleus] + ADP [nucleus] + H+ [nucleus]
   Genes: PI4K2A

315. (No4)
   0.00010028 prot_P42356 [extracellular] + pmet_HMR_8830 [nucleus] → 1-phosphatidyl-1D-myo-inositol-4-phosphate [nucleus] + ADP [nucleus] + H+ [nucleus]
   Genes: PI4KA

316. (arm)
   ATP + PI pool → pmet_HMR_8831  (nucleus)
   Genes: PIP5K1A or PIP5K1C

317. (No1)
   0.00060106 prot_Q99755 [extracellular] + pmet_HMR_8831 [nucleus] → 1-phosphatidyl-1D-myo-inositol-5-phosphate [nucleus] + ADP [nucleus]
   Genes: PIP5K1A

318. (arm)
   1-phosphatidyl-1D-myo-inositol-5-phosphate + ATP → pmet_HMR_8826  (nucleus)
   Genes: PIP4K2A or PIP4K2C or PIP4K2B

319. (No1)
   0.026455 prot_P48426 [extracellular] + pmet_HMR_8826 [nucleus] → ADP [nucleus] + phosphatidylinositol-4,5-bisphosphate [nucleus]
   Genes: PIP4K2A

320. (No2)
   0.026455 prot_Q8TBX8 [extracellular] + pmet_HMR_8826 [nucleus] → ADP [nucleus] + phosphatidylinositol-4,5-bisphosphate [nucleus]
   Genes: PIP4K2C

321. (No3)
   0.026455 prot_P78356 [extracellular] + pmet_HMR_8826 [nucleus] → ADP [nucleus] + phosphatidylinositol-4,5-bisphosphate [nucleus]
   Genes: PIP4K2B

322. (No2)
   0.00060106 prot_O60331 [extracellular] + pmet_HMR_8831 [nucleus] → 1-phosphatidyl-1D-myo-inositol-5-phosphate [nucleus] + ADP [nucleus]
   Genes: PIP5K1C

323. (No1)
   H2O [nucleus] + PI pool [nucleus] + 3.2051e-07 prot_Q9NQ66 [extracellular] → 1,2-diacylglycerol-LD-TAG pool [nucleus] + H+ [nucleus] + inositol-1-phosphate [nucleus]
   Genes: ENSG00000182621

324. (No2)
   2.8607e-07 prot_Q92835 [extracellular] + pmet_HMR_8808 [nucleus] → 1-phosphatidyl-1D-myo-inositol-3,4-bisphosphate [nucleus] + Pi [nucleus]
   Genes: INPP5D

325. (No2)
   1.7361 prot_P42336 [extracellular] + pmet_HMR_8816 [nucleus] → ADP [nucleus] + H+ [nucleus] + phosphatidylinositol-3,4,5-trisphosphate [nucleus]
   Genes: PIK3CA

326. (No3)
   7.7809e-07 prot_O00329 [extracellular] + pmet_HMR_8816 [nucleus] → ADP [nucleus] + H+ [nucleus] + phosphatidylinositol-3,4,5-trisphosphate [nucleus]
   Genes: PIK3CD